Selenocompound metabolism in Pseudomonas stutzeri (strain A1501)
Subsystem of Path2Models BMID000000141999, a genome-scale metabolic model of Pseudomonas stutzeri (strain A1501). It holds 8 reactions and 13 genes.
The model assigns no subsystems; reactions are grouped by the KEGG pathway of their KEGG reaction, so a group may be only a fragment of its pathway. Arrows are two-way because the pipeline did not curate directions.

1. Hydrogen selenide:NADP+ oxidoreductase (MNXR15372_i), EC 1.8.1.2, 1.8.1.9
   2 H(+) + 3 H2O + 3 NADP(+) + hydrogen selenide <=> 5 H(+) + selenous acid + 3 NADPH  (intracellular)
   Genes: PST_2294 or PST_3557

2. R09367 (MNXR61124_i)
   H(+) + selenous acid + 4 glutathione <=> glutathione disulfide(2-) + 3 H2O + selenodiglutathione(2-)  (intracellular)

3. ATP:selenide, water phosphotransferase (MNXR4805_i), EC 2.7.9.3
   H2O + ATP + hydrogen selenide <=> H(+) + selenophosphate + AMP + phosphate  (intracellular)
   Genes: PST_1903 or MetaCyc_GJER_1902_MONOMER

4. selenophosphate:L-seryl-tRNASec selenium transferase (MNXR55909_i), EC 2.9.1.1
   H(+) + phosphate + L-selenocysteinyl-tRNA(Sec) <=> selenophosphate + L-seryl-tRNA(Sec)  (intracellular)
   Genes: PST_0162 or MetaCyc_GJER_162_MONOMER

5. ATP:selenate adenylyltransferase (MNXR55908_i), EC 2.7.7.4
   2 H(+) + selenic acid + ATP <=> 2 H(+) + diphosphate(3-) + adenosine 5'-phosphoselenate  (intracellular)
   Genes: PST_1050 or PST_1051 or MetaCyc_GJER_1051_MONOMER

6. Selenomethionine:tRNAMet ligase (AMP-forming) (MNXR59708_i), EC 6.1.1.10
   diphosphate(3-) + AMP + Sem-tRNA(Met) <=> L-selenomethionine + ATP + tRNA(Met)  (intracellular)
   Genes: PST_1262

7. 5-methyltetrahydropteroyltri-L-glutamate:L-selenohomocysteine Se-methyltransferase (MNXR61122_i), EC 2.1.1.13, 2.1.1.14
   5 H(+) + L-selenomethionine + tetrahydropteroyltri-L-glutamate(4-) <=> 5 H(+) + selenohomocysteine + 5-methyltetrahydropteroyltri-L-glutamate(4-)  (intracellular)
   Genes: PST_2223 or PST_2850 or MetaCyc_GJER_2845_MONOMER

8. methaneselenol:NADP+ oxidoreductase (MNXR61128_i), EC 1.8.1.9
   2 H2O + 2 NADP(+) + methylselenol <=> 2 H(+) + Methylselenic acid + 2 NADPH  (intracellular)
   Genes: PST_2294 or PST_3557